Organism: Pseudomonas aeruginosa
Category: Metabolite Pathway / Metabolic
Propagated by homology from SMP0001369

Description
Phospholipids are membrane components in P. aeruginosa. All phospholipids contain sn-glycerol-3-phosphate esterified with fatty acids at the sn-1 and sn-2 positions. The reaction starts from a glycerone phosphate (dihydroxyacetone phosphate) produced in glycolysis. The glycerone phosphate is transformed into an sn-glycerol 3-phosphate (glycerol 3 phosphate) by NADPH-driven glycerol-3-phosphate dehydrogenase. sn-Glycerol 3-phosphate is transformed to a 1-acyl-sn-glycerol 3-phosphate (lysophosphatidic acid). This can be achieved by an sn-glycerol-3-phosphate acyltransferase that interacts either with a long-chain acyl-CoA or with an acyl-[acp]. The 1-acyl-sn-glycerol 3-phosphate is transformed into a 1,2-diacyl-sn-glycerol 3-phosphate (phosphatidic acid) through a 1-acylglycerol-3-phosphate O-acyltransferase. This compound is then converted into a CPD-diacylglycerol through a CTP phosphatidate cytididyltransferase. CPD-diacylglycerol can be transformed either into an L-1-phosphatidylserine or an L-1-phosphatidylglycerol-phosphate through a phosphatidylserine synthase or a phosphatidylglycerophosphate synthase, respectively. The L-1-phosphatidylserine transforms into L-1-phosphatidylethanolamine through a phosphatidylserine decarboxylase. On the other hand, L-1-phosphatidylglycerol-phosphate gets transformed into an L-1-phosphatidyl-glycerol through a phosphatidylglycerophosphatase. These 2 products combine to produce a cardiolipin and an ethanolamine. The L-1 phosphatidyl-glycerol can also interact with cardiolipin synthase resulting in a glycerol and a cardiolipin.

Reactions
1. Dihydroxyacetone phosphate + Hydrogen Ion + NADPH => NADP + Glycerol 3-phosphate; enzyme: glycerol-3-phosphate dehydrogenase (aerobic); EC 1.1.1.94
2. CDP-DG(19:0cycw7/17:0cycw7) + Glycerol 3-phosphate => Cytidine monophosphate + Hydrogen Ion + PGP(19:0cycw7/17:0cycw7); EC 2.7.8.5
3. Water + PGP(19:0cycw7/17:0cycw7) => PG(19:0cycw7/17:0cycw7) + Phosphate; enzyme: phosphatidylglycerophosphatase
4. PG(16:0/17:0cycw7) + PG(19:0cycw7/17:0cycw7) => Glycerol + CL(16:0/17:0cycw7/19:0cycw7/17:0cycw7); enzyme: cardiolipin synthase (clsA); EC 2.7.8.-
5. acyl-[acp] + Glycerol 3-phosphate => a holo-[acyl-carrier protein] + LPA(16:0/0:0); enzyme: Glycerol-3-phosphate acyltransferase (plsB); EC 2.3.1.15
6. LPA(16:0/0:0) + 9,10-Methylenehexadecanoyl-CoA => Coenzyme A + PA(16:0/17:0cycw7)
7. Cytidine triphosphate + Hydrogen Ion + PA(16:0/17:0cycw7) => Pyrophosphate + CDP-DG(16:0/17:0cycw7)
8. L-Serine + CDP-DG(16:0/17:0cycw7) => Cytidine monophosphate + PS(16:0/17:0cycw7) + Hydrogen Ion
9. PS(16:0/17:0cycw7) + Hydrogen Ion => PE(16:0/17:0cycw7) + Carbon dioxide; enzyme: Phosphatidylserine decarboxylase proenzyme (psd)
10. PE(16:0/17:0cycw7) + PG(19:0cycw7/17:0cycw7) => Ethanolamine + CL(16:0/17:0cycw7/19:0cycw7/17:0cycw7)
11. LPA(16:0/0:0) + acyl-[acp] => a holo-[acyl-carrier protein] + PA(16:0/17:0cycw7); EC 2.3.1.51
12. Palmityl-CoA + Glycerol 3-phosphate => Coenzyme A + LPA(16:0/0:0); enzyme: Glycerol-3-phosphate acyltransferase (plsB)

Linked pathways
Glycolysis and Pyruvate Dehydrogenase (SMP0000807) via Dihydroxyacetone phosphate

Proteins
Cardiolipin synthase A (clsA, B7V5T6); acyl-[acp]; Phosphatidylserine decarboxylase proenzyme (psd, A6VD70); Glycerol-3-phosphate acyltransferase (plsB, B7V2U0)

Metabolites
9,10-Methylenehexadecanoyl-CoA; CDP-DG(16:0/17:0cycw7); CDP-DG(19:0cycw7/17:0cycw7); CL(16:0/17:0cycw7/19:0cycw7/17:0cycw7); Carbon dioxide; Coenzyme A; Cytidine monophosphate; Cytidine triphosphate; Dihydroxyacetone phosphate; Ethanolamine; Glycerol; Glycerol 3-phosphate; Hydrogen Ion; L-Serine; LPA(16:0/0:0); NADP; NADPH; PA(16:0/17:0cycw7); PE(16:0/17:0cycw7); PG(16:0/17:0cycw7); PG(19:0cycw7/17:0cycw7); PGP(19:0cycw7/17:0cycw7); PS(16:0/17:0cycw7); Palmityl-CoA; Phosphate; Pyrophosphate; Water; a holo-[acyl-carrier protein]

References
PMID 17038190, PMID 28767643, PMID 8654980, PMID 10984043, PMID 19047519

Pathway: Phospholipid Biosynthesis CL(16:0/17:0cycw7/19:0cycw7/17:0cycw7) (SMP0121680, PW122988)